Phenylobacterium-zucineum (paromita98/RECONSTRUCTION-OF-GENOME-SCALE-METABOLIC-MODEL): thiamine diphosphate biosynthesis I (E. coli)
Organism: Phenylobacterium zucineum
3 reactions.

1. 2-methyl-4-amino-5-hydroxymethylpyrimidine-diphosphate:4-methyl-5-(2-phosphoethyl)-thiazole 2-methyl-4-aminopyridine-5-methenyltransferase, EC 2.5.1.3
   4-Methyl-5--2-phosphoethyl-thiazole + 4-Amino-2-methyl-5-diphosphomethylpyrimidine => PPi + Thiamine phosphate  (cytosol)

2. ATP:thiamin-phosphate phosphotransferase, EC 2.7.4.16
   H+ + ATP + Thiamine phosphate => TPP + ADP  (cytosol)

3. thiamine-phosphate diphosphorylase, EC 2.5.1.3
   H+ + 4-Amino-2-methyl-5-diphosphomethylpyrimidine + 2-(2-Carboxy-4-methylthiazol-5-yl)ethyl phosphate => CO2 + PPi + Thiamine phosphate  (cytosol)